Phosphatidylcholine Biosynthesis PC(24:0/18:0) (SMP0015003, PW015874)

Organism: Homo sapiens
Category: Metabolite Pathway / Metabolic

Summary
Phosphatidylcholines (PC) are a class of phospholipids that incorporate a phosphocholine headgroup into a diacylglycerol backbone. They are the most abundant phospholipid in eukaryotic cell membranes and has both structural and signalling roles. In eukaryotes, there exist two phosphatidylcholine biosynthesis pathways: the Kennedy pathway and the methylation pathway. The Kennedy pathway begins with the direct phosphorylation of free choline into phosphocholine followed by conversion into CDP-choline and subsequently phosphatidylcholine. It is the major synthesis route in animals. The methylation pathway involves the 3 successive methylations of phosphatidylethanolamine to form phosphatidylcholine. The first reaction of the Kennedy pathway involves the cytosol-localized enzyme choline/ethanolamine kinase catalyzing the conversion of choline into phosphocholine. Second, choline-phosphate cytidylyltransferase, localized to the endoplasmic reticulum membrane, catalyzes the conversion of phosphocholine to CDP-choline. Last, choline/ethanolaminephosphotransferase catalyzes phosphatidylcholine biosynthesis from CDP-choline. It requires either magnesium or manganese ions as cofactors. A parallel Kennedy pathway forms phosphatidylethanolamine from ethanolamine - the only difference being a different enzyme, ethanolamine-phosphate cytidylyltransferase, catalyzing the second step. Phosphatidylethanolamine is also synthesized from phosphatidylserine in the mitochondrial membrane by phosphatidylserine decarboxylase. Phosphatidylethanolamine funnels into the methylation pathway in which phosphatidylethanolamine N-methyltransferase (PEMT) then catalyzes three sequential N-methylation steps to convert phosphatidylethanolamine to phosphatidylcholine. PEMT uses S-adenosyl-L-methionine as a methyl donor.

Steps
1. Ethanolamine + Adenosine triphosphate => Adenosine diphosphate + Hydrogen Ion + O-Phosphoethanolamine; enzyme: Choline kinase alpha (CHKA); EC 2.7.1.82
2. Cytidine triphosphate + O-Phosphoethanolamine => CDP-Ethanolamine + Pyrophosphate; enzyme: Ethanolamine-phosphate cytidylyltransferase (PCYT2); EC 2.7.7.14
3. CDP-Ethanolamine + DG(24:0/18:0/0:0) => Cytidine monophosphate + PE(24:0/18:0); enzyme: Choline/ethanolaminephosphotransferase 1 (CEPT1)
4. PE(24:0/18:0) + S-Adenosylmethionine => S-Adenosylhomocysteine + PE-NMe(24:0/18:0); enzyme: Phosphatidylethanolamine N-methyltransferase (PEMT)
5. PE-NMe(24:0/18:0) + S-Adenosylmethionine => S-Adenosylhomocysteine + PE-NMe2(24:0/18:0); enzyme: Phosphatidylethanolamine N-methyltransferase (PEMT); EC 2.1.1.71
6. PE-NMe2(24:0/18:0) + S-Adenosylmethionine => S-Adenosylhomocysteine + PC(24:0/18:0); enzyme: Phosphatidylethanolamine N-methyltransferase (PEMT); EC 2.1.1.71
7. Choline + Adenosine triphosphate => Adenosine diphosphate + Phosphorylcholine; enzyme: Choline kinase alpha (CHKA)
8. Cytidine triphosphate + Phosphorylcholine => CDP-Choline + Pyrophosphate; enzyme: Choline-phosphate cytidylyltransferase A (PCYT1A); EC 2.7.7.15
9. DG(24:0/18:0/0:0) + CDP-Choline => Cytidine monophosphate + PC(24:0/18:0) + Hydrogen Ion; enzyme: Choline/ethanolaminephosphotransferase 1 (CEPT1)
10. PS(24:0/18:0) => PE(24:0/18:0) + Carbon dioxide; enzyme: Phosphatidylserine decarboxylase proenzyme (PISD)

Proteins
Phosphatidylethanolamine N-methyltransferase (PEMT, Q9UBM1); Phosphatidylserine decarboxylase proenzyme (PISD, Q9UG56); Ethanolamine-phosphate cytidylyltransferase (PCYT2, Q99447); Choline/ethanolaminephosphotransferase 1 (CEPT1, Q9Y6K0); Choline kinase alpha (CHKA, P35790); Choline-phosphate cytidylyltransferase A (PCYT1A, P49585)

Metabolites
Adenosine diphosphate; Adenosine triphosphate; CDP-Choline; CDP-Ethanolamine; Carbon dioxide; Choline; Cytidine monophosphate; Cytidine triphosphate; DG(24:0/18:0/0:0); Ethanolamine; Hydrogen Ion; O-Phosphoethanolamine; PC(24:0/18:0); PE(24:0/18:0); PE-NMe(24:0/18:0); PE-NMe2(24:0/18:0); PS(24:0/18:0); Phosphorylcholine; Pyrophosphate; S-Adenosylhomocysteine; S-Adenosylmethionine

References
PMID 19915674, PMID 22791820, PMID 10893425, PMID 24387990, PMID 24387991, PMID 7918629, PMID 9083101, PMID 14702039